Drug metabolism - cytochrome P450 in Lactobacillus taiwanensis
Subsystem of Lactobacillus taiwanensis strain 103n (Tjmoutinho/Lactobacillus), a genome-scale metabolic model of Lactobacillus taiwanensis. It holds 3 reactions and 3 genes.
The model file names no subsystems; reactions are grouped by the subsystem or pathway that their identifiers have in BiGG, VMH, KEGG or MetaCyc, so a group may be only a fragment of its pathway.

- NAD + 4-Hydroxy-5-phenyltetrahydro-1,3-oxazin-2-one ⇌ NADH + H+ + 5-Phenyl-1,3-oxazinane-2,4-dione in the cytosol. 4-hydroxy-5-phenyltetrahydro-1,3-oxazin-2-one:NAD+ oxidoreductase (EC 1.1.1.1), encoded by 508451_._24_._peg_._1016 or 508451_._24_._peg_._1044 or 508451_._24_._peg_._1986.
- NADH + H+ + Aldophosphamide ⇌ NAD + Alcophosphamide in the cytosol. alcophosphamide:NAD+ oxidoreductase (EC 1.1.1.1), encoded by 508451_._24_._peg_._1016 or 508451_._24_._peg_._1044 or 508451_._24_._peg_._1986.
- NAD + 2-Phenyl-1,3-propanediol monocarbamate ⇌ NADH + H+ + 3-Carbamoyl-2-phenylpropionaldehyde in the cytosol. 2-phenyl-1,3-propanediol monocarbamate:NAD+ oxidoreductase (EC 1.1.1.1), encoded by 508451_._24_._peg_._1016 or 508451_._24_._peg_._1044 or 508451_._24_._peg_._1986.